Phenylpropanoid biosynthesis in Leptospira interrogans serovar Copenhageni str. Fiocruz L1-130
Subsystem of 267671.5 (emmamglass/PATHGENN), a genome-scale metabolic model of Leptospira interrogans serovar Copenhageni str. Fiocruz L1-130. It holds 3 reactions and 6 genes.
The model file names no subsystems; reactions are grouped by the subsystem or pathway that their identifiers have in BiGG, VMH, KEGG or MetaCyc, so a group may be only a fragment of its pathway.
The model names genes by KEGG entries, such as hyj:FHG12_12845. These are probably homologs, not this organism's own genes.

1. S-Adenosyl-L-Methionine:Caffeoyl-Coa 3-O-Methyltransferase, EC 2.1.1.104
   5-Hydroxyferuloyl-CoA + S-Adenosyl-L-methionine ⇌ Sinapoyl-CoA + S-Adenosyl-homocysteine + H+  (cytosol)
   Genes: hyj:FHG12_12845 or frx:F7310_09940 or fsy:FsymDg_0641 or npu:Npun_R3683

2. phenylacrylic acid decarboxylase, EC 4.1.1.-
   4-Coumarate + H+ → 4-Vinylphenol + CO2  (cytosol)
   Genes: din:Selin_2041 or lil:LA_2335

3. rxn02415, EC 4.1.1.-
   Caffeate + H+ → 3,4-Dihydroxystyrene + CO2  (cytosol)
   Genes: din:Selin_2041 or lil:LA_2335